One subsystem of SRR9275155.asm1 (Gibbons-Lab/2021_microbiome_course_data), a genome-scale metabolic model of an organism or community that the file does not name: 17 reactions and 17 genes.
The model file names no subsystems; reactions are grouped by the subsystem or pathway that their identifiers have in BiGG, VMH, KEGG or MetaCyc, so a group may be only a fragment of its pathway.

1. Alcohol dehydrogenase (butanol) NADP depnedent, EC 1.1.1.-, 1.1.1.1, 1.1.1.188, 1.1.1.2, 1.1.1.21
   Butanol + NADP+ → Butanal + H+ + NADPH  (cytosol)
   Genes: k141_92_26

2. Butanol synthase, EC 1.1.1.-
   Butanal + H+ + NADH ⇌ 1-Butanol + NAD+  (cytosol)
   Genes: k141_49_8 or k141_92_17 or k141_92_26

3. Butanol synthase (NADPH), EC 1.1.1.-, 1.1.1.1, 1.1.1.188, 1.1.1.2, 1.1.1.21
   Butanal + H+ + NADPH → 1-Butanol + NADP+  (cytosol)
   Genes: k141_92_26

4. 3-HYDROXYBUTYRATE-DEHYDROGENASE-RXN, EC 1.1.1.30
   (R)-3-Hydroxybutanoate + NAD+ ⇌ Acetoacetate + H+ + NADH  (cytosol)
   Genes: k141_153_8 or k141_44_18 or k141_47_69

5. R R  butanediol dehydrogenase, EC 1.1.1.4
   R R 2 3 Butanediol + NAD+ ⇌ R Acetoin + H+ + NADH  (cytosol)
   Genes: k141_152_67 or k141_153_5

6. Acetoin dehydrogenase, EC 1.1.1.303
   R Acetoin + NAD+ → Diacetyl + H+ + NADH  (cytosol)
   Genes: k141_153_8

7. ACTD_1
   Diacetyl + NADH + H+ → R Acetoin + NAD+  (cytosol)
   Genes: k141_50_35

8. SAOR
   Diacetyl + NADH + H+ → S-acetoin + NAD+  (cytosol)
   Genes: k141_50_35

9. AAAN
   Acetaldehyde + Acetyl-CoA + H+ + NADH ⇌ S-acetoin + CoA + NAD+  (cytosol)
   Genes: k141_47_66

10. Butyrate kinase, EC 2.7.2.7
   ATP + Butyrate (n-C4:0) ⇌ ADP + Butanoyl phosphate  (cytosol)
   Genes: k141_166_4

11. Phosphate butyryltransferase, EC 2.3.1.19
   Butanoyl-CoA + Phosphate ⇌ Butanoyl phosphate + CoA  (cytosol)
   Genes: k141_166_5 or k141_171_137

12. HCO3 equilibration reaction, EC 4.2.1.1
   CO2 + H2O ⇌ H+ + Bicarbonate  (cytosol)
   Genes: k141_142_114 or k141_47_40 (can also be spontaneous)

13. HMGL_2
   Hydroxymethylglutaryl CoA → Acetoacetate + Acetyl-CoA  (cytosol)
   Genes: k141_123_68

14. T2ECR
   Crotonoyl-CoA + H+ + NADPH → Butanoyl-CoA + NADP+  (cytosol)
   Genes: k141_142_101

15. BNOCA
   Butanoyl-CoA + H+ + NADPH → Butanal + CoA + NADP+  (cytosol)
   Genes: k141_92_26

16. Butyryl-coA reductase (NADH), EC 1.2.1.10, 1.2.1.57, 1.2.1.87
   Butanoyl-CoA + H+ + NADH → Butanal + CoA + NAD+  (cytosol)
   Genes: k141_92_26

17. VACOAI_2
   4 H+ + Vinylacetyl-CoA ⇌ Crotonyl-CoA  (cytosol)

Genes: k141_47_66, k141_153_8, k141_50_35, k141_92_26, k141_44_18, k141_47_69, k141_152_67, k141_153_5, k141_49_8, k141_92_17, k141_166_4, k141_142_114, k141_47_40, k141_123_68, k141_166_5, k141_171_137, k141_142_101

Subsystem: Butanoate metabolism